# Peroxisome - Desulfitobacterium hafniense Y51
KEGG pathway dsy04146
Organism: Desulfitobacterium hafniense Y51 (Prokaryotes > Bacteria > Clostridia > Desulfitobacterium)
Genes are placed on KEGG's reference pathway by orthology. The organism may not use every step.
Class: Cellular Processes > Transport and catabolism

Genes
* DSY2317: hypothetical protein [K01897; EC 6.2.1.3]
* DSY2479: hypothetical protein [K01897; EC 6.2.1.3]
* DSY4714: hypothetical protein [K01897; EC 6.2.1.3]
* DSY4725: hypothetical protein [K01897; EC 6.2.1.3]
* DSY3882: hypothetical protein [K00031; EC 1.1.1.42]
* DSY3709: hypothetical protein [K03781; EC 1.11.1.6]
* DSY4294: hypothetical protein [K03781; EC 1.11.1.6]
* DSY1477: hypothetical protein [K04564; EC 1.15.1.1]
* DSY4123: hypothetical protein [K04564; EC 1.15.1.1]
